NAD Metabolism in an organism or community that the file does not name
Subsystem of GCF_019131515.1 (pascalaldo/bigg_models_data), a genome-scale metabolic model of an organism or community that the file does not name. It holds 3 reactions and 5 genes.
The model file names no subsystems; reactions are grouped by the subsystem or pathway that their identifiers have in BiGG, VMH, KEGG or MetaCyc, so a group may be only a fragment of its pathway.

- Deamino-NAD+ + H2O => AMP + 2 H+ + Nicotinate D-ribonucleotide in the cytosol. Deamino-NAD+ nucleotidohydrolase (EC 3.6.1.22, 3.6.1.9), encoded by CLOINNGCF_019131515_20575.
- ATP + Deamino-NAD+ + L-Glutamine + H2O => AMP + L-Glutamate + H+ + NAD+ + Diphosphate in the cytosol. Nicotinate-mononucleotide adenylyltransferase (EC 6.3.5.1), encoded by CLOINNGCF_019131515_05300 or CLOINNGCF_019131515_05530.
- Phosphate + N Ribosylnicotinamide <=> H+ + Nicotinamide + Alpha-D-Ribose 1-phosphate in the cytosol. Purine nucleoside phosphorylase (EC 2.4.2.1), encoded by CLOINNGCF_019131515_01695 or CLOINNGCF_019131515_21610.